One subsystem of GCA_900106755.1 (dienerlab/2026_strain_course), a genome-scale metabolic model of an organism or community that the file does not name: 4 reactions and 3 genes.

reaction | equation | compartment | EC | gene rule | PMID
ATP:sulfate adenylyltransferase | ATP + Sulfate ⇌ PPi + APS | cytosol | 2.7.7.4 | FNNN01000021_1_22 and FNNN01000021_1_23 | -
ATP:adenylylsulfate 3'-phosphotransferase | ATP + APS → H+ + ADP + 3-phosphoadenylylsulfate | cytosol | 2.7.1.25 | FNNN01000021_1_24 | -
ATP:selenate adenylyltransferase | ATP + Selenate → H+ + PPi + Adenylylselenate | cytosol | 2.7.7.4 | FNNN01000021_1_22 and FNNN01000021_1_23 | -
ATP:adenylylsulfate 3'-phosphotransferase | ATP + Adenylylselenate → H+ + ADP + 3'-Phosphoadenylylselenate | cytosol | 2.7.1.25 | FNNN01000021_1_24 | -

Genes: FNNN01000021_1_24, FNNN01000021_1_22, FNNN01000021_1_23

Subsystem: sulfate activation for sulfonation